menaquinol-6 biosynthesis in an organism or community that the file does not name
Subsystem of GCA_000742135.1 (dienerlab/2026_strain_course), a genome-scale metabolic model of an organism or community that the file does not name. It holds 3 reactions and 1 gene.

reaction | equation | compartment | EC | gene rule | PMID
rxn04674 | S-Adenosyl-L-methionine + Demethylphylloquinone → H+ + S-Adenosyl-homocysteine + Vitamin K1 | cytosol | 2.1.1.163 | KN046818_1_4811 | -
S-adenosylmethione:2-demthylmenaquinole methyltransferase (menaquinone 8) | S-Adenosyl-L-methionine + 2-Demethylmenaquinol 8 → H+ + S-Adenosyl-homocysteine + Menaquinol 8 | cytosol | 2.1.1.163 | KN046818_1_4811 | -
RXN-9220 | S-Adenosyl-L-methionine + 2-[(2E,6E,10E,14E,18E)-3,7,11,15,19,23-hexamethyltetracosa-2,6,10,14,18,22-hexaen-1-yl]naphthalene-1,4-diol → H+ + S-Adenosyl-homocysteine + Menaquinol6 | cytosol | 2.1.1.163 | KN046818_1_4811 | -